One subsystem of 1304.1551 (emmamglass/ProbioticsAndWomensHealth), a genome-scale metabolic model of Streptococcus salivarius: 12 reactions and 15 genes.
The model file names no subsystems; reactions are grouped by the subsystem or pathway that their identifiers have in BiGG, VMH, KEGG or MetaCyc, so a group may be only a fragment of its pathway.
Gene identifiers with a prefix, such as eac:EAL2_c09840, appear to be sequence matches in KEGG and can belong to other species.

1. 2-Aminoadipic Aminotransferase, EC 2.6.1.39
   2-Oxoglutarate + L-2-Aminoadipate <-> L-Glutamate + 2-Oxoadipate  (cytosol)
   Genes: eac:EAL2_c09840 or has:Halsa_2304

2. Acetyl-L,L-diaminopimelate aminotransferase, EC 2.6.1.-
   N-acetyl-LL-2,6-diaminopimelate + 2-Oxoglutarate <-> L-2-Acetamido-6-oxopimelate + L-Glutamate  (cytosol)
   Genes: stj:SALIVA_0036

3. N-Succinyl-L-2,6-Diaminoheptanedioate:2-Oxoglutarate Amino-Transferase, EC 2.6.1.17
   2-Oxoglutarate + N-Succinyl-L-2,6-diaminopimelate <-> N-Succinyl-L-2-amino-6-oxopimelate + L-Glutamate  (cytosol)
   Genes: stj:SALIVA_0450

4. Succinyl-Coa:2,3,4,5-Tetrahydropyridine-2,6-Dicarboxylate N-Succinyltransferase, EC 2.3.1.117
   H2O + Succinyl-CoA + tetrahydrodipicolinate <-> N-Succinyl-L-2-amino-6-oxopimelate + CoA  (cytosol)
   Genes: stj:SALIVA_1907

5. N-Succinyl-LL-2,6-diaminoheptanedioate amidohydrolase, EC 3.5.1.18
   N-Succinyl-L-2,6-diaminopimelate + H2O <-> LL-2,6-Diaminopimelate + Succinate  (cytosol)
   Genes: strs:SSAL8618_01700 or lacy:A4V08_35160 or stc:str1127

6. N6-Acetyl-LL-2,6-diaminoheptanedioate amidohydrolase, EC 3.5.1.47
   N-acetyl-LL-2,6-diaminopimelate + H2O <-> LL-2,6-Diaminopimelate + Acetate  (cytosol)
   Genes: strs:SSAL8618_09390

7. LL-2,6-Diaminoheptanedioate 2-epimerase, EC 5.1.1.7
   LL-2,6-Diaminopimelate <-> meso-2,6-Diaminopimelate  (cytosol)

8. DAP-decarboxylase, EC 4.1.1.20
   meso-2,6-Diaminopimelate + H+ -> CO2 + L-Lysine  (cytosol)
   Genes: stj:SALIVA_0249

9. Udp-N-Acetylmuramoyl-L-Alanyl-D-Glutamate:(L)-Meso-2,6-Diaminoheptanedioate Gamma-Ligase (Adp-Forming), EC 6.3.2.13
   ATP + meso-2,6-Diaminopimelate + UDP-N-acetylmuramoyl-L-alanyl-D-glutamate -> UDP-N-acetylmuramoyl-L-alanyl-D-gamma-glutamyl-meso-2-6-diaminopimelate + ADP + Phosphate + H+  (cytosol)

10. UDP-N-acetylmuramoyl-L-alanyl-D-glutamyl-meso-2,6-diaminopimeloyl-D-alanyl-D-alanine synthetase, EC 6.3.2.10, 6.3.2.15
   Ala-Ala + UDP-N-acetylmuramoyl-L-alanyl-D-gamma-glutamyl-meso-2-6-diaminopimelate + ATP <-> UDP-N-acetylmuramoyl-L-alanyl-D-glutamyl-6-carboxy-L-lysyl-D-alanyl- D-alanine + ADP + Phosphate + H+  (cytosol)
   Genes: halk:CUU95_12670 or slac:SKTS_14590 or ssah:HSISS4_01480 or dsf:UWK_01734

11. (S)-2,3,4,5-tetrahydropyridine-2,6-dicarboxylate:NAD(P)+ oxidoreductase, EC 1.3.1.26
   tetrahydrodipicolinate + NAD <-> Dihydrodipicolinate + NADH + H+  (cytosol)
   Genes: stj:SALIVA_0398

12. (S)-2,3,4,5-tetrahydropyridine-2,6-dicarboxylate:NAD(P)+ oxidoreductase, EC 1.3.1.26
   NADP + tetrahydrodipicolinate <-> NADPH + H+ + Dihydrodipicolinate  (cytosol)
   Genes: stj:SALIVA_0398

Subsystem: Lysine biosynthesis